Pathway: Carbon metabolism - Candidatus Ishikawaella capsulata
KEGG pathway icp01200
Organism: Candidatus Ishikawaella capsulata (Prokaryotes > Bacteria > Enterobacteria > Ishikawella)
Projected from a reference pathway through KEGG orthologs, so not all of it need apply to this organism.
Class: Pathway map

## Pentose phosphate pathway (Pentose phosphate cycle) (module M00004, complete in this genome)
Step 1: beta-D-Glucose 6-phosphate => D-Glucono-1,5-lactone 6-phosphate. beta-D-Glucose 6-phosphate + NADP+ <=> D-Glucono-1,5-lactone 6-phosphate + NADPH + H+ (R02736, EC 1.1.1.363, 1.1.1.49). Catalysed by glucose-6-phosphate 1-dehydrogenase: zwf (ICMP_227). Alternatively: beta-D-Glucose 6-phosphate + NAD+ <=> D-Glucono-1,5-lactone 6-phosphate + NADH + H+ (R10907, EC 1.1.1.363). Catalysed by glucose-6-phosphate 1-dehydrogenase: zwf.
Step 2: D-Glucono-1,5-lactone 6-phosphate => 6-Phospho-D-gluconate. D-Glucono-1,5-lactone 6-phosphate + H2O <=> 6-Phospho-D-gluconate (R02035, EC 3.1.1.31). Catalysed by 6-phosphogluconolactonase: ybhE (ICMP_480).
Step 3: 6-Phospho-D-gluconate => D-Ribulose 5-phosphate. 6-Phospho-D-gluconate + NADP+ <=> D-Ribulose 5-phosphate + CO2 + NADPH + H+ (R01528, EC 1.1.1.44). Catalysed by 6-phosphogluconate dehydrogenase: gnd (ICMP_470). Alternatively: 6-Phospho-D-gluconate + NAD+ <=> D-Ribulose 5-phosphate + CO2 + NADH + H+ (R10221, EC 1.1.1.343). Catalysed by 6-phosphogluconate dehydrogenase: gnd.
Step 4: D-Ribulose 5-phosphate <=> D-Xylulose 5-phosphate (R01529, EC 5.1.3.1). Catalysed by ribulose-phosphate 3-epimerase: rpe (ICMP_641).
Step 5: From the product of step 3: D-Ribulose 5-phosphate <=> D-Ribose 5-phosphate. D-Ribose 5-phosphate <=> D-Ribulose 5-phosphate (R01056, EC 5.3.1.6). Catalysed by ribose 5-phosphate isomerase A: rpiA (ICMP_151).
Step 6: D-Ribose 5-phosphate + D-Xylulose 5-phosphate <=> Sedoheptulose 7-phosphate + D-Glyceraldehyde 3-phosphate. Sedoheptulose 7-phosphate + D-Glyceraldehyde 3-phosphate <=> D-Ribose 5-phosphate + D-Xylulose 5-phosphate (R01641, EC 2.2.1.1). Catalysed by transketolase: tktA (ICMP_154).
Step 7: Sedoheptulose 7-phosphate + D-Glyceraldehyde 3-phosphate <=> D-Erythrose 4-phosphate + D-Fructose 6-phosphate (R08575, EC 2.2.1.2). Catalysed by transaldolase: talB (ICMP_310).
Step 8: D-Erythrose 4-phosphate + D-Xylulose 5-phosphate <=> D-Fructose 6-phosphate + D-Glyceraldehyde 3-phosphate. D-Fructose 6-phosphate + D-Glyceraldehyde 3-phosphate <=> D-Erythrose 4-phosphate + D-Xylulose 5-phosphate (R01067, EC 2.2.1.1). Catalysed by transketolase: tktA.
Step 9: D-Fructose 6-phosphate <=> alpha-D-Glucose 6-phosphate. alpha-D-Glucose 6-phosphate <=> D-Fructose 6-phosphate (R13199, EC 5.3.1.9). Catalysed by glucose-6-phosphate isomerase: pgi (ICMP_621).
Step 10: alpha-D-Glucose 6-phosphate <=> beta-D-Glucose 6-phosphate (R02739, EC 5.3.1.9). Catalysed by glucose-6-phosphate isomerase: pgi.

## Glycolysis (Embden-Meyerhof pathway), glucose => pyruvate (module M00001, complete in this genome)
Step 1: alpha-D-Glucose => alpha-D-Glucose 6-phosphate. ATP + alpha-D-Glucose <=> ADP + alpha-D-Glucose 6-phosphate (R01786, EC 2.7.1.2). Catalysed by glucokinase: glk (ICMP_105).
Step 2: alpha-D-Glucose 6-phosphate <=> D-Fructose 6-phosphate. Reaction R13199 (pgi), as in step 9 of module M00004.
Step 3: D-Fructose 6-phosphate => D-Fructose 1,6-bisphosphate. ATP + D-Fructose 6-phosphate <=> ADP + D-Fructose 1,6-bisphosphate (R00756, EC 2.7.1.11). Catalysed by 6-phosphofructokinase 1: pfkA (ICMP_645).
Step 4: D-Fructose 1,6-bisphosphate <=> Glycerone phosphate + D-Glyceraldehyde 3-phosphate (R01068, EC 4.1.2.13). Catalysed by fructose-bisphosphate aldolase, class II: fbaA (ICMP_152).
Step 5: Glycerone phosphate <=> D-Glyceraldehyde 3-phosphate. D-Glyceraldehyde 3-phosphate <=> Glycerone phosphate (R01015, EC 5.3.1.1). Catalysed by triosephosphate isomerase (TIM): tpiA (ICMP_644).
Step 6: D-Glyceraldehyde 3-phosphate <=> 3-Phospho-D-glyceroyl phosphate. D-Glyceraldehyde 3-phosphate + Orthophosphate + NAD+ <=> 3-Phospho-D-glyceroyl phosphate + NADH + H+ (R01061, EC 1.2.1.12). Catalysed by glyceraldehyde 3-phosphate dehydrogenase (phosphorylating): gapA (ICMP_220).
Step 7: 3-Phospho-D-glyceroyl phosphate <=> 3-Phospho-D-glycerate. ATP + 3-Phospho-D-glycerate <=> ADP + 3-Phospho-D-glyceroyl phosphate (R01512, EC 2.7.2.3). Catalysed by phosphoglycerate kinase: pgk (ICMP_153).
Step 8: 3-Phospho-D-glycerate <=> 2-Phospho-D-glycerate. 2-Phospho-D-glycerate <=> 3-Phospho-D-glycerate (R01518, EC 5.4.2.11). Catalysed by 2,3-bisphosphoglycerate-dependent phosphoglycerate mutase: gpmA (ICMP_481).
Step 9: 2-Phospho-D-glycerate <=> Phosphoenolpyruvate. 2-Phospho-D-glycerate <=> Phosphoenolpyruvate + H2O (R00658, EC 4.2.1.11). Catalysed by enolase 1/2/3: eno (ICMP_130).
Step 10: Phosphoenolpyruvate => Pyruvate. ATP + Pyruvate <=> ADP + Phosphoenolpyruvate (R00200, EC 2.7.1.40). Catalysed by pyruvate kinase: pykF (ICMP_442).

## Citrate cycle (TCA cycle, Krebs cycle) (module M00009, complete in this genome)
Step 1: Acetyl-CoA + Oxaloacetate <=> Citrate. Citrate + CoA <=> Acetyl-CoA + H2O + Oxaloacetate (R00351, EC 2.3.3.1). Catalysed by citrate synthase: gltA (ICMP_490).
Step 2: Citrate => Isocitrate. Citrate <=> cis-Aconitate + H2O (R01325, EC 4.2.1.3). Catalysed by aconitate hydratase A / 2-methylisocitrate dehydratase: acnA (ICMP_088). Then: Isocitrate <=> cis-Aconitate + H2O (R01900, EC 4.2.1.3). Catalysed by aconitate hydratase A / 2-methylisocitrate dehydratase: acnA. Alternatively: Citrate <=> Isocitrate (R01324, EC 4.2.1.3). Catalysed by aconitate hydratase A / 2-methylisocitrate dehydratase: acnA.
Step 3: Isocitrate => 2-Oxoglutarate. Isocitrate + NADP+ <=> Oxalosuccinate + NADPH + H+ (R01899, EC 1.1.1.42). Catalysed by isocitrate dehydrogenase: icd (ICMP_356). Then: Oxalosuccinate <=> 2-Oxoglutarate + CO2 (R00268, EC 1.1.1.42). Catalysed by isocitrate dehydrogenase: icd. Alternatively: Isocitrate + NADP+ <=> 2-Oxoglutarate + CO2 + NADPH + H+ (R00267, EC 1.1.1.42). Catalysed by isocitrate dehydrogenase: icd.
Step 4: 2-Oxoglutarate + Enzyme N6-(lipoyl)lysine => [Dihydrolipoyllysine-residue succinyltransferase] S-succinyldihydrolipoyllysine. 2-Oxoglutarate + Thiamin diphosphate <=> 3-Carboxy-1-hydroxypropyl-ThPP + CO2 (R00621, EC 1.2.4.2). Catalysed by 2-oxoglutarate dehydrogenase E1 component: sucA (ICMP_485). Then: 3-Carboxy-1-hydroxypropyl-ThPP + Enzyme N6-(lipoyl)lysine <=> [Dihydrolipoyllysine-residue succinyltransferase] S-succinyldihydrolipoyllysine + Thiamin diphosphate (R03316, EC 1.2.4.2). Catalysed by 2-oxoglutarate dehydrogenase E1 component: sucA. Alternatively: 2-Oxoglutarate + Enzyme N6-(lipoyl)lysine <=> [Dihydrolipoyllysine-residue succinyltransferase] S-succinyldihydrolipoyllysine + CO2 (R01700, EC 1.2.4.2). Catalysed by 2-oxoglutarate dehydrogenase E1 component: sucA.
Step 5: [Dihydrolipoyllysine-residue succinyltransferase] S-succinyldihydrolipoyllysine => Succinyl-CoA + Enzyme N6-(dihydrolipoyl)lysine. Succinyl-CoA + Enzyme N6-(dihydrolipoyl)lysine <=> CoA + [Dihydrolipoyllysine-residue succinyltransferase] S-succinyldihydrolipoyllysine (R02570, EC 2.3.1.61). Catalysed by 2-oxoglutarate dehydrogenase E2 component (dihydrolipoamide succinyltransferase): sucB (ICMP_484).
Step 6: Enzyme N6-(dihydrolipoyl)lysine => Enzyme N6-(lipoyl)lysine. Enzyme N6-(dihydrolipoyl)lysine + NAD+ <=> Enzyme N6-(lipoyl)lysine + NADH + H+ (R07618, EC 1.8.1.4). Catalysed by dihydrolipoyl dehydrogenase: lpd (ICMP_384).
Step 7: Succinyl-CoA <=> Succinate. ATP + Succinate + CoA <=> ADP + Orthophosphate + Succinyl-CoA (R00405, EC 6.2.1.5). Catalysed by succinyl-CoA synthetase alpha subunit: sucD (ICMP_482); succinyl-CoA synthetase beta subunit: sucC (ICMP_483).
Step 8: Succinate <=> Fumarate. Quinone + Succinate <=> Hydroquinone + Fumarate (R02164, EC 1.3.5.1). Catalysed by succinate dehydrogenase flavoprotein subunit: sdhA (ICMP_487); succinate dehydrogenase iron-sulfur subunit: sdhB (ICMP_486); succinate dehydrogenase cytochrome b subunit: sdhC (ICMP_489); succinate dehydrogenase membrane anchor subunit: sdhD (ICMP_488).
Step 9: Fumarate <=> (S)-Malate. (S)-Malate <=> Fumarate + H2O (R01082, EC 4.2.1.2). Catalysed by fumarate hydratase, class II: fumC (ICMP_428).
Step 10: (S)-Malate <=> Oxaloacetate. (S)-Malate + NAD+ <=> Oxaloacetate + NADH + H+ (R00342, EC 1.1.1.37). Catalysed by malate dehydrogenase: mdh (ICMP_184).

## Cysteine biosynthesis, serine => cysteine (module M00021, complete in this genome)
Step 1: L-Serine => O-Acetyl-L-serine. L-Serine + Acetyl-CoA <=> O-Acetyl-L-serine + CoA (R00586, EC 2.3.1.30). Catalysed by serine O-acetyltransferase: cysE (ICMP_646).
Step 2: O-Acetyl-L-serine + Hydrogen sulfide => L-Cysteine. O-Acetyl-L-serine + Hydrogen sulfide <=> L-Cysteine + Acetate (R00897, EC 2.5.1.47). Catalysed by cysteine synthase: cysK (ICMP_112).

## Phosphate acetyltransferase-acetate kinase pathway, acetyl-CoA => acetate (module M00579, complete in this genome)
Step 1: Acetyl-CoA <=> Acetyl phosphate. Acetyl-CoA + Orthophosphate <=> CoA + Acetyl phosphate (R00230, EC 2.3.1.8). Catalysed by phosphate acetyltransferase: pta (ICMP_046).
Step 2: Acetyl phosphate <=> Acetate. ATP + Acetate <=> ADP + Acetyl phosphate (R00315, EC 2.7.2.1). Catalysed by acetate kinase: ackA (ICMP_047).

## Further reactions
* Acetyl-CoA => Malonyl-CoA. ATP + Acetyl-CoA + HCO3- <=> ADP + Orthophosphate + Malonyl-CoA (R00742, EC 6.4.1.2). Catalysed by acetyl-CoA carboxylase, biotin carboxylase subunit: accC (ICMP_191); acetyl-CoA carboxylase carboxyl transferase subunit alpha: accA (ICMP_194); acetyl-CoA carboxylase carboxyl transferase subunit beta: accD (ICMP_042); acetyl-CoA carboxylase biotin carboxyl carrier protein: accB (ICMP_190).
* D-Erythrose 4-phosphate + Glycerone phosphate => Sedoheptulose 1,7-bisphosphate. Sedoheptulose 1,7-bisphosphate <=> Glycerone phosphate + D-Erythrose 4-phosphate (R01829, EC 4.1.2.13). Catalysed by fructose-bisphosphate aldolase, class II: fbaA.
* Glycine => L-Serine. 5,10-Methylenetetrahydrofolate + Glycine + H2O <=> Tetrahydrofolate + L-Serine (R00945, EC 2.1.2.1). Catalysed by glycine hydroxymethyltransferase: glyA (ICMP_382).
* Glycine => Ammonia. Glycine + Tetrahydrofolate + NAD+ <=> 5,10-Methylenetetrahydrofolate + Ammonia + CO2 + NADH + H+ (R01221, EC 1.4.1.27). Catalysed by dihydrolipoyl dehydrogenase: lpd.
* (S)-Malate <=> Pyruvate. (S)-Malate + NAD+ <=> Pyruvate + CO2 + NADH + H+ (R00214, EC 1.1.1.38). Catalysed by malate dehydrogenase (oxaloacetate-decarboxylating): sfcA (ICMP_605).
* 10-Formyltetrahydrofolate => 5,10-Methenyltetrahydrofolate. 5,10-Methenyltetrahydrofolate + H2O <=> 10-Formyltetrahydrofolate + H+ (R01655, EC 3.5.4.9). Catalysed by methylenetetrahydrofolate dehydrogenase (NADP+) / methenyltetrahydrofolate cyclohydrolase: folD (ICMP_231).
* 5,10-Methenyltetrahydrofolate => 5,10-Methylenetetrahydrofolate. 5,10-Methylenetetrahydrofolate + NADP+ <=> 5,10-Methenyltetrahydrofolate + NADPH (R01220, EC 1.5.1.5). Catalysed by methylenetetrahydrofolate dehydrogenase (NADP+) / methenyltetrahydrofolate cyclohydrolase: folD.
* 5,10-Methylenetetrahydrofolate => 5-Methyltetrahydrofolate. 5-Methyltetrahydrofolate + NAD+ <=> 5,10-Methylenetetrahydrofolate + NADH + H+ (R07168, EC 1.5.1.54). Catalysed by methylenetetrahydrofolate reductase (NADH): metF (ICMP_598).
* Dihydrolipoylprotein => Lipoylprotein. Dihydrolipoylprotein + NAD+ <=> Lipoylprotein + NADH + H+ (R03815, EC 1.8.1.4). Catalysed by dihydrolipoyl dehydrogenase: lpd.
* 3-Phosphonooxypyruvate => O-Phospho-L-serine. O-Phospho-L-serine + 2-Oxoglutarate <=> 3-Phosphonooxypyruvate + L-Glutamate (R04173, EC 2.6.1.52). Catalysed by phosphoserine aminotransferase: serC (ICMP_381).
* D-Ribose 5-phosphate <=> 5-Phospho-alpha-D-ribose 1-diphosphate. ATP + D-Ribose 5-phosphate <=> AMP + 5-Phospho-alpha-D-ribose 1-diphosphate (R01049, EC 2.7.6.1). Catalysed by ribose-phosphate pyrophosphokinase: prsA (ICMP_420).
* (Z)-But-2-ene-1,2,3-tricarboxylate <=> (2S,3R)-3-Hydroxybutane-1,2,3-tricarboxylate. (2S,3R)-3-Hydroxybutane-1,2,3-tricarboxylate <=> (Z)-But-2-ene-1,2,3-tricarboxylate + H2O (R04425, EC 4.2.1.99). Catalysed by aconitate hydratase A / 2-methylisocitrate dehydratase: acnA.
* Pyruvate => Acetyl-CoA. Pyruvate + CoA + NAD+ <=> Acetyl-CoA + CO2 + NADH + H+ (R00209, EC 1.2.1.104). Catalysed by pyruvate dehydrogenase E1 component: aceE (ICMP_386); dihydrolipoyl dehydrogenase: lpd; pyruvate dehydrogenase E2 component (dihydrolipoyllysine-residue acetyltransferase): aceF (ICMP_385).
* 2-Oxoglutarate => Succinyl-CoA. 2-Oxoglutarate + CoA + NAD+ <=> Succinyl-CoA + CO2 + NADH + H+ (R08549, EC 1.2.1.105). Catalysed by 2-oxoglutarate dehydrogenase E1 component: sucA; dihydrolipoyl dehydrogenase: lpd; 2-oxoglutarate dehydrogenase E2 component (dihydrolipoamide succinyltransferase): sucB.
* alpha-D-Glucose 6-phosphate <=> beta-D-Fructose 6-phosphate (R02740, EC 5.3.1.9). Catalysed by glucose-6-phosphate isomerase: pgi.
* L-Serine => Ammonia + Pyruvate. L-Serine <=> Pyruvate + Ammonia (R00220, EC 4.3.1.19). Catalysed by threonine dehydratase: ilvA (ICMP_037).

## Modules complete in this genome
* Cysteine biosynthesis, serine => cysteine (M00021)
* Citrate cycle, first carbon oxidation, oxaloacetate => 2-oxoglutarate (M00010)
* Citrate cycle, second carbon oxidation, 2-oxoglutarate => oxaloacetate (M00011)
* Glycolysis, core module involving three-carbon compounds (M00002)
* Pentose phosphate pathway (Pentose phosphate cycle) (M00004)
* PRPP biosynthesis, ribose-5P => PRPP (M00005)
* Pentose phosphate pathway, oxidative phase, glucose-6P => ribulose-5P (M00006)
* Glycolysis (Embden-Meyerhof pathway), glucose => pyruvate (M00001)
* Pentose phosphate pathway, non-oxidative phase, fructose-6P => ribose-5P (M00007)
* Citrate cycle (TCA cycle, Krebs cycle) (M00009)
* Phosphate acetyltransferase-acetate kinase pathway, acetyl-CoA => acetate (M00579)
* Pyruvate oxidation, pyruvate => acetyl-CoA (M00307)
